One subsystem of MGYG000315127.gff (ParkinsonLab/ChickenGIT_modeling), a genome-scale metabolic model of an organism or community that the file does not name: 4 reactions and 1 gene.

1. 4-Hydroxymuconic-semialdehyde:NAD+ oxidoreductase, EC 1.2.1.61
   H2O + NAD + 4-Hydroxymuconic semialdehyde → 2 H+ + NADH + Maleylacetate  (cytosol)
   Genes: MGYG000315127_13_36934_38349

2. 3-oxoadipate:NAD+ oxidoreductase, EC 1.3.1.32
   H+ + NADH + Maleylacetate → NAD + 3-Oxoadipate  (cytosol)
   Genes: MGYG000315127_13_36934_38349

3. 3-oxoadipate:NADP+ oxidoreductase, EC 1.3.1.32
   H+ + NADPH + Maleylacetate → NADP + 3-Oxoadipate  (cytosol)
   Genes: MGYG000315127_13_36934_38349

4. maleylacetate reductase, EC 1.3.1.32
   H+ + NADH + 5-Methylmaleylacetate → NAD + 2-Methyl-3-oxoadipate  (cytosol)
   Genes: MGYG000315127_13_36934_38349

Subsystem: 4-hydroxyacetophenone degradation